Pentose phosphate pathway in Liquorilactobacillus capillatus DSM 19910
Subsystem of Lactobacillus capillatus DSM 19910 (Tjmoutinho/Lactobacillus), a genome-scale metabolic model of Liquorilactobacillus capillatus DSM 19910. It holds 11 reactions and 15 genes.
The model file names no subsystems; reactions are grouped by the subsystem or pathway that their identifiers have in BiGG, VMH, KEGG or MetaCyc, so a group may be only a fragment of its pathway.

- ATP + D-Ribose <-> ADP + H+ + ribose-5-phosphate in the cytosol. ATP:D-ribose 5-phosphotransferase (EC 2.7.1.15), encoded by 1423731_._3_._peg_._617.
- ATP + ribose-5-phosphate <-> AMP + H+ + PRPP in the cytosol. ATP:D-ribose-5-phosphate diphosphotransferase (EC 2.7.6.1), encoded by 1423731_._3_._peg_._1053 or 1423731_._3_._peg_._2028.
- Glyceraldehyde3-phosphate + Sedoheptulose7-phosphate <-> ribose-5-phosphate + D-Xylulose5-phosphate in the cytosol. Sedoheptulose-7-phosphate:D-glyceraldehyde-3-phosphate glycolaldehyde transferase (EC 2.2.1.1), encoded by 1423731_._3_._peg_._1785.
- D-Ribulose5-phosphate <-> D-Xylulose5-phosphate in the cytosol. D-Ribulose-5-phosphate 3-epimerase (EC 5.1.3.1), encoded by (1423731_._3_._peg_._1204 or 1423731_._3_._peg_._1942) or (1423731_._3_._peg_._646 or 1423731_._3_._peg_._924).
- Phosphate + D-Xylulose5-phosphate -> H2O + Glyceraldehyde3-phosphate + Acetylphosphate in the cytosol. D-Xylulose 5-phosphate D-glyceraldehyde-3-phosphate-lyase (adding phosphate; acetyl-phosphate-forming) (EC 4.1.2.22, 4.1.2.9), encoded by 1423731_._3_._peg_._1784.
- Glyceraldehyde3-phosphate + Sedoheptulose7-phosphate <-> D-fructose-6-phosphate + D-Erythrose4-phosphate in the cytosol. sedoheptulose-7-phosphate:D-glyceraldehyde-3-phosphate glyceronetransferase (EC 2.2.1.2), encoded by 1423731_._3_._peg_._811.
- ATP + Glycerate <-> ADP + H+ + 2-Phospho-D-glycerate in the cytosol. ATP:(R)-glycerate 2-phosphotransferase (EC 2.7.1.-, 2.7.1.165, 2.7.1.31), encoded by 1423731_._3_._peg_._1755 or 1423731_._3_._peg_._725.
- ADP + H+ + deoxyribose-5-phosphate <-> ATP + Thyminose in the cytosol. Deoxyribokinase (EC 2.7.1.15), encoded by 1423731_._3_._peg_._617.
- NADP + beta-D-Glucose 6-phosphate <-> NADPH + H+ + 6-phospho-D-glucono-1-5-lactone in the cytosol. beta-D-Glucose-6-phosphate:NADP+ 1-oxoreductase (EC 1.1.1.49), encoded by 1423731_._3_._peg_._326.
- H2O + 6-phospho-D-glucono-1-5-lactone -> H+ + 6-Phospho-D-gluconate in the cytosol. 6-Phospho-D-glucono-1,5-lactone lactonohydrolase (EC 3.1.1.31), encoded by 1423731_._3_._peg_._290.
- NADP + 6-Phospho-D-gluconate -> NADPH + CO2 + D-Ribulose5-phosphate in the cytosol. 6-Phospho-D-gluconate:NADP+ 2-oxidoreductase (decarboxylating) (EC 1.1.1.351, 1.1.1.44), encoded by 1423731_._3_._peg_._1555.

Genes: 1423731_._3_._peg_._617, 1423731_._3_._peg_._1204, 1423731_._3_._peg_._1942, 1423731_._3_._peg_._646, 1423731_._3_._peg_._924, 1423731_._3_._peg_._1755, 1423731_._3_._peg_._725, 1423731_._3_._peg_._290, 1423731_._3_._peg_._811, 1423731_._3_._peg_._1053, 1423731_._3_._peg_._2028, 1423731_._3_._peg_._1555, 1423731_._3_._peg_._1784, 1423731_._3_._peg_._1785, 1423731_._3_._peg_._326